One carbon pool by folate in an organism or community that the file does not name
Subsystem of Anaerotruncus_SEED_model (itsamit/BovineGut), a genome-scale metabolic model of an organism or community that the file does not name. It holds 11 reactions and 8 genes.
The model file names no subsystems; reactions are grouped by the subsystem or pathway that their identifiers have in BiGG, VMH, KEGG or MetaCyc, so a group may be only a fragment of its pathway.

1. 5-methyltetrahydrofolate:NADP+ oxidoreductase (rxn00910_c0), EC 1.5.1.20
   NADP + 5-Methyltetrahydrofolate <=> NADPH + H+ + 5-10-Methylenetetrahydrofolate  (cytosol_0)
   Genes: fig|6666666.1104744.peg.2633 or fig|6666666.1104744.peg.3014

2. 5,10-methylenetetrahydrofolate:NADP+ oxidoreductase (rxn00907_c0), EC 1.5.1.5
   NADP + 5-10-Methylenetetrahydrofolate <=> NADPH + 5-10-Methenyltetrahydrofolate  (cytosol_0)
   Genes: (fig|6666666.1104744.peg.3470) and (fig|6666666.1104744.peg.3470)

3. 5,10-Methenyltetrahydrofolate 5-hydrolase(decyclizing) (rxn01211_c0), EC 3.5.4.9
   H2O + 5-10-Methenyltetrahydrofolate <=> H+ + 10-Formyltetrahydrofolate  (cytosol_0)
   Genes: fig|6666666.1104744.peg.2400 or ((fig|6666666.1104744.peg.3470) and (fig|6666666.1104744.peg.3470))

4. Formate:tetrahydrofolate ligase (ADP-forming) (rxn00690_c0), EC 6.3.4.3
   ATP + Formate + Tetrahydrofolate <=> ADP + Phosphate + 10-Formyltetrahydrofolate  (cytosol_0)
   Genes: fig|6666666.1104744.peg.2400

5. rxn03005 (rxn03005_c0), EC 2.1.2.2
   2 H+ + Tetrahydrofolate + N-Formyl-GAR <=> H2O + 5-10-Methenyltetrahydrofolate + GAR  (cytosol_0)
   Genes: fig|6666666.1104744.peg.285

6. S Aminomethyldihydrolipoylprotein 6S tetrahydrofolate aminomethyltransferase ammonia forming (rxn01652_c0), EC 2.1.2.10
   H2O + 5-10-Methenyltetrahydrofolate <=> H+ + 5-Formyltetrahydrofolate  (cytosol_0)
   Genes: fig|6666666.1104744.peg.285

7. 5-Formyltetrahydrofolate:L-glutamate N-formiminotransferase (rxn02283_c0), EC 2.1.2.5
   L-Glutamate + 5-Formyltetrahydrofolate <=> H+ + Tetrahydrofolate + N-Formyl-L-glutamate  (cytosol_0)
   Genes: fig|6666666.1104744.peg.1967

8. 5,6,7,8-Tetrahydrofolate:NADP+ oxidoreductase (rxn00686_c0), EC 1.5.1.3
   NADP + Tetrahydrofolate <=> NADPH + H+ + Dihydrofolate  (cytosol_0)
   Genes: fig|6666666.1104744.peg.2085

9. Dihydrofolate:NADP+ oxidoreductase (rxn01602_c0), EC 1.5.1.3
   NADP + Dihydrofolate <=> NADPH + H+ + Folate  (cytosol_0)
   Genes: fig|6666666.1104744.peg.2085

10. 5-Formyltetrahydrofolate cyclo-ligase (ADP-forming) (rxn01653_c0), EC 6.3.3.2
   ATP + 5-Formyltetrahydrofolate => ADP + Phosphate + 5-10-Methenyltetrahydrofolate  (cytosol_0)
   Genes: fig|6666666.1104744.peg.2116

11. 5-methyltetrahydrofolate:NAD+ oxidoreductase (rxn04954_c0), EC 1.5.1.20
   NAD + 5-Methyltetrahydrofolate <=> NADH + H+ + 5-10-Methylenetetrahydrofolate  (cytosol_0)
   Genes: fig|6666666.1104744.peg.2633 or fig|6666666.1104744.peg.3014